Purine synthesis in Fusobacterium necrophorum D12
Subsystem of AGORA 1.03 Fusobacterium necrophorum D12, a genome-scale metabolic model of Fusobacterium necrophorum D12. It holds 11 reactions and 9 genes.

1. adenylsuccinate lyase (ADSL1r), EC 4.3.2.2
   N6-(1,2-Dicarboxyethyl)-AMP <=> AMP + Fumarate  (cytosol)
   Genes: 556263.3.peg.321

2. adenylosuccinate lyase (ADSL2r), EC 4.3.2.2
   (S)-2-[5-Amino-1-(5-phospho-D-ribosyl)imidazole-4-carboxamido]succinate <=> 5-Amino-1-(5-Phospho-D-ribosyl)imidazole-4-carboxamide + Fumarate  (cytosol)
   Genes: 556263.3.peg.321

3. Phosphoribosylaminoimidazolecarboxamide Formyltransferase (AICART), EC 2.1.2.3
   10-Formyltetrahydrofolate + 5-Amino-1-(5-Phospho-D-ribosyl)imidazole-4-carboxamide <=> 5-Formamido-1-(5-phospho-D-ribosyl)imidazole-4-carboxamide + 5,6,7,8-Tetrahydrofolate  (cytosol)
   Genes: 556263.3.peg.1092

4. IMP Cyclohydrolase (IMPC), EC 2.1.2.3, 3.5.4.10
   Water + IMP <=> 5-Formamido-1-(5-phospho-D-ribosyl)imidazole-4-carboxamide  (cytosol)
   Genes: 556263.3.peg.1092

5. Glutamine Phosphoribosyldiphosphate Amidotransferase (GLUPRT), EC 2.4.2.14
   L-glutamine + Water + 5-Phospho-alpha-D-ribose 1-diphosphate => L-glutamate(1-) + Diphosphate + 5-Phospho-beta-D-ribosylamine  (cytosol)
   Genes: 556263.3.peg.1095

6. phosphoribosylglycinamide synthetase (PRAGS)
   ATP + Glycine + 5-Phospho-beta-D-ribosylamine => ADP + N1-(5-Phospho-D-ribosyl)glycinamide + proton + hydrogenphosphate  (cytosol)
   Genes: 556263.3.peg.1091

7. phosphoribosylglycinamide formyltransferase, irreversible (GARFTi)
   10-Formyltetrahydrofolate + N1-(5-Phospho-D-ribosyl)glycinamide => N2-Formyl-N1-(5-phospho-D-ribosyl)glycinamide + proton + 5,6,7,8-Tetrahydrofolate  (cytosol)
   Genes: 556263.3.peg.1093

8. Phosphoribosylformylglycinamidine Synthase (PRFGS), EC 6.3.5.3
   ATP + N2-Formyl-N1-(5-phospho-D-ribosyl)glycinamide + L-glutamine + Water => ADP + 2-(Formamido)-N1-(5-phospho-D-ribosyl)acetamidine + L-glutamate(1-) + proton + hydrogenphosphate  (cytosol)
   Genes: 556263.3.peg.1098

9. phosphoribosylaminoimidazole synthase (PRAIS), EC 6.3.3.1
   ATP + 2-(Formamido)-N1-(5-phospho-D-ribosyl)acetamidine => ADP + 5-amino-1-(5-phospho-D-ribosyl)imidazole + 2 proton + hydrogenphosphate  (cytosol)
   Genes: 556263.3.peg.1094

10. Phosphoribosylaminoimidazole carboxylase (AIRC4)
   5-amino-1-(5-phospho-D-ribosyl)imidazole + ATP + Bicarbonate => 5-amino-1-(5-phospho-D-ribosyl)imidazole-4-carboxylate + ADP + proton + hydrogenphosphate  (cytosol)
   Genes: 556263.3.peg.1097

11. phosphoribosylaminoimidazolesuccinocarboxamide synthase (PRASCSi), EC 6.3.2.6
   5-amino-1-(5-phospho-D-ribosyl)imidazole-4-carboxylate + L-aspartate(1-) + ATP => (S)-2-[5-Amino-1-(5-phospho-D-ribosyl)imidazole-4-carboxamido]succinate + ADP + proton + hydrogenphosphate  (cytosol)
   Genes: 556263.3.peg.1096